Pathway: Fructose and mannose metabolism - Chlamydia trachomatis Sweden2
KEGG pathway csw00051
Organism: Chlamydia trachomatis Sweden2 (Prokaryotes > Bacteria > Chlamydiota > Chlamydia)
Derived from the reference map by orthology, which does not show that the pathway is active here.
Class: Metabolism > Carbohydrate metabolism

Reactions
* D-Mannose 6-phosphate <=> D-Mannose 1-phosphate (R01818, EC 5.4.2.8). Catalysed by phosphomannomutase: mrsA (SW2_2971).
* D-Fructose 6-phosphate => D-Fructose 1,6-bisphosphate. ATP + D-Fructose 6-phosphate <=> ADP + D-Fructose 1,6-bisphosphate (R00756, EC 2.7.1.11). Catalysed by 6-phosphofructokinase 1: pfkA (SW2_2061).
* D-Fructose 6-phosphate <=> D-Fructose 1,6-bisphosphate. Diphosphate + D-Fructose 6-phosphate <=> Orthophosphate + D-Fructose 1,6-bisphosphate (R00764, EC 2.7.1.90). Catalysed by diphosphate-dependent phosphofructokinase: pfkA_2 (SW2_2081).
* D-Fructose 1,6-bisphosphate <=> D-Glyceraldehyde 3-phosphate. D-Fructose 1,6-bisphosphate <=> Glycerone phosphate + D-Glyceraldehyde 3-phosphate (R01068, EC 4.1.2.13). Catalysed by fructose-bisphosphate aldolase, class I: dhnA (SW2_2161).
* D-Glyceraldehyde 3-phosphate <=> Glycerone phosphate (R01015, EC 5.3.1.1). Catalysed by triosephosphate isomerase (TIM): tpiS (SW2_3311).
* D-Fructose 1-phosphate <=> Glycerone phosphate + D-Glyceraldehyde (R02568, EC 4.1.2.13). Catalysed by fructose-bisphosphate aldolase, class I: dhnA.
